A KEGG organism pathway
Organism: Clostridium gasigenes (Prokaryotes > Bacteria > Clostridia > Clostridium)
Genes are placed on KEGG's reference pathway by orthology. The organism may not use every step.

Reactions
  Hydrogen sulfide => L-Cysteine. O-Acetyl-L-serine + Hydrogen sulfide <=> L-Cysteine + Acetate (R00897, EC 2.5.1.47). Catalysed by cysteine synthase: cysK (J1C67_10445), cysK (J1C67_11665), J1C67_18515.

This pathway is Sulfur cycle - Clostridium gasigenes.
KEGG pathway cgas01320
Class: Pathway map

Sulfur is one of the six most common chemical elements CHNOPS that constitute living organisms. This map shows a biogeochemical cycle of sulfur compounds and how different microorganisms are responsible for chemical transformations under different environments including atmospheric, hydrospheric and lithospheric environments. Details of chemical reactions and responsible enzymes are shown in map00920 for Sulfur metabolism. Here chemical transformations are represented by KEGG modules, including sulfur reduction from elemental sulfur to hydrogen sulfide by sulfur-reducing bacteria and archaea, sulfide oxidation from hydrogen sulfide to elemental sulfur by sulfur-oxidizing phototrophs, sulfur oxidataion from thiosulfate to sulfate by sulfur-oxidizing chemotrophs, dissimilatory sulfate reduction by sulfate-reducing bacteria and archaea, and assimilatory sulfate reduction by both prokaryotes and eukaryotes excluding animals.

Modules complete in this genome
  Cysteine biosynthesis, serine => cysteine (M00021)
